AGORA2 Lactobacillus johnsonii FI9785: Flavonoid, isoflavonoid, and polyphenol metabolism
Organism: Lactobacillus johnsonii FI9785
18 reactions and 18 genes.
Reactions are grouped by the subsystem they have in other AGORA2 strains.

1. S-Adenosyl-L-methionine:zymosterol C-methyltransferase (AMZMT)
   S-Adenosyl-L-methionine + zymosterol <-> S-Adenosyl-L-homocysteine + Fecosterol + H+  (cytoplasm)
   Genes: FI9785_RS03515 or WP_012845979.1

2. S-Adenosyl-L-methionine: Cycloartenol Methyltransferase (CARTNLMT)
   S-Adenosyl-L-methionine + Cycloartenol <-> 24-Methylenecycloartanol + S-Adenosyl-L-homocysteine + H+  (cytoplasm)
   Genes: FI9785_RS03515 or WP_012845979.1

3. S-Adenosyl-L-methionine:5,7,4-trihydroxyflavone 4-O-methyltransferase (SMTHFMT)
   S-Adenosyl-L-methionine + Apigenin <-> Acacetin + S-Adenosyl-L-homocysteine + H+  (cytoplasm)
   Genes: FI9785_RS03355 or WP_012845953.1

4. Deoxylimonate A-ring-lactonohydrolase (DOLH)
   Deoxylimonate + H2O <-> Deoxylimononic acid D-ring-lactone + H+  (cytoplasm)
   Genes: WP_012846056.1

5. hydroxycinnamoyl-CoA:anthocyanidin 3,5-diglucoside 5-O-glucoside-6-O-hydroxycinnamoyltransferase (HCCOAHCLT)
   Caffeoyl-CoA + Pelargonidin 3,5-di-beta-D-glucoside <-> CoA + H+ + Pelargonidin 3-glucoside 5-caffeoylglucoside  (cytoplasm)
   Genes: FI9785_RS01060

6. hydroxycinnamoyl-CoA:anthocyanidin 3,5-diglucoside 5-O-glucoside-6-O-hydroxycinnamoyltransferase (HCCOAHCMLT)
   Caffeoyl-CoA + Delphinidin 3,5-diglucoside <-> CoA + Delphinidin 3-glucoside 5-caffoyl-glucoside + H+  (cytoplasm)
   Genes: FI9785_RS01060

7. hydroxycinnamoyl-CoA:anthocyanidin 3,5-diglucoside 5-O-glucoside-6-O-hydroxycinnamoyltransferase (HCCOAHCT)
   4-coumaroyl-CoA(4-) + Pelargonidin 3,5-di-beta-D-glucoside <-> Pelargonidin 3-O-beta-D-glucoside 5-O-(6-coumaroyl-beta-D-glucoside) + CoA  (cytoplasm)
   Genes: FI9785_RS01060

8. hydroxycinnamoyl-CoA:anthocyanidin 3,5-diglucoside 5-O-glucoside-6-O-hydroxycinnamoyltransferase (HCLCOAHCT)
   4-coumaroyl-CoA(4-) + Delphinidin 3,5-diglucoside <-> Delphinidin 3-O-beta-D-glucoside 5-O-(6-coumaroyl-beta-D-glucoside) + CoA  (cytoplasm)
   Genes: FI9785_RS01060

9. hydroxycinnamoyl-CoA:anthocyanidin 3,5-diglucoside 5-O-glucoside-6-O-hydroxycinnamoyltransferase (HCMLCOAHCLT)
   Caffeoyl-CoA + Cyanin <-> Cyanidin 3-glucoside 5-caffeoylglucoside + CoA + H+  (cytoplasm)
   Genes: FI9785_RS01060

10. hydroxycinnamoyl-CoA:anthocyanidin 3,5-diglucoside 5-O-glucoside-6-O-hydroxycinnamoyltransferase (HCMLCOAHCT)
   4-coumaroyl-CoA(4-) + Cyanin <-> Cyanidin 3-O-beta-D-glucoside 5-O-(6-coumaroyl-beta-D-glucoside) + CoA  (cytoplasm)
   Genes: FI9785_RS01060

11. 4-Methylumbelliferyl-acetate acylhydrolase (MBFRLAAH)
   4-Methylumbelliferyl acetate + H2O <-> Acetate + H+ + Hymecromone  (cytoplasm)
   Genes: WP_012845495.1

12. (R)-mandelate:NAD+ 2-oxidoreductase (MNDLTOR)
   NAD+ + (R)-Mandelate <-> Benzoylformate + H+ + NADH  (cytoplasm)
   Genes: WP_012846215.1 or FI9785_RS04730

13. (R)-(+)-Citronellal:NAD+ Oxidoreductase (RCTRNLOR)
   H2O + NAD+ + (R)-(+)-Citronellal <-> Citronellate + 2 H+ + NADH  (cytoplasm)
   Genes: WP_012846215.1 or FI9785_RS04730

14. (S)-(-)-Citronellal:NAD+ Oxidoreductase (SCTRNLOR)
   H2O + NAD+ + (S)-3,7-Dimethyloct-6-enal <-> Citronellate + 2 H+ + NADH  (cytoplasm)
   Genes: FI9785_RS04730 or WP_012846215.1

15. thiomorpholine-3-carboxylate:NADP+ 5,6-oxidoreductase (TMCOR)
   NADP+ + Thiomorpholine 3-carboxylate <-> 3,4-Dehydrothiomorpholine-3-carboxylate + H+ + NADPH  (cytoplasm)
   Genes: WP_012846715.1 or WP_012846714.1

16. thiomorpholine-3-carboxylate:NAD+ 5,6-oxidoreductase (TMRPNCOR)
   NAD+ + Thiomorpholine 3-carboxylate <-> 3,4-Dehydrothiomorpholine-3-carboxylate + H+ + NADH  (cytoplasm)
   Genes: WP_012846714.1 or WP_012846715.1

17. violaxanthin-neoxanthin isomerase (epoxide-opening) (VXNTHNNI)
   Violaxanthin <-> Neoxanthin  (cytoplasm)
   Genes: WP_012846726.1 or WP_012845666.1 or WP_012846128.1 or WP_004894281.1 or FI9785_RS01665 or WP_012846727.1 or FI9785_RS00820

18. violaxanthin-neoxanthin isomerase (epoxide-opening) (VXTHNNXI)
   9-cis-Neoxanthin <-> 9-cis-Violaxanthin  (cytoplasm)
   Genes: WP_012846727.1 or FI9785_RS00820 or WP_012846128.1 or WP_004894281.1 or FI9785_RS01665 or WP_012845666.1 or WP_012846726.1

Genes: FI9785_RS03515, WP_012845979.1, WP_012846056.1, FI9785_RS01060, WP_012845495.1, WP_012846215.1, FI9785_RS04730, FI9785_RS03355, WP_012845953.1, WP_012846715.1, WP_012846714.1, WP_012846726.1, WP_012845666.1, WP_012846128.1, WP_004894281.1, FI9785_RS01665, WP_012846727.1, FI9785_RS00820